L-phenylalanine biosynthesis II in an organism or community that the file does not name
Subsystem of akk_GCF_000020225.1 (Zhangjyfree/fast-mic-manuscript), a genome-scale metabolic model of an organism or community that the file does not name. It holds 5 reactions and 4 genes.

1. L-arogenate hydro-lyase (decarboxylating; L-phenylalanine-forming) (rxn00490_c0), EC 4.2.1.51
   H+ + Pretyrosine → H2O + CO2 + L-Phenylalanine  (cytosol)
   Genes: NC_010655_1_9

2. Chorismate pyruvatemutase (rxn01256_c0), EC 5.4.99.5
   Chorismate → Prephenate  (cytosol)
   Genes: NC_010655_1_9

3. prephenate hydro-lyase (decarboxylating; phenylpyruvate-forming) (rxn01000_c0), EC 4.2.1.51
   H+ + Prephenate → H2O + CO2 + Phenylpyruvate  (cytosol)
   Genes: NC_010655_1_9

4. L-arogenate:2-oxoglutarate aminotransferase (rxn01270_c0), EC 2.6.1.1, 2.6.1.57, 2.6.1.27
   Oxaloacetate + Pretyrosine ⇌ L-Aspartate + Prephenate  (cytosol)
   Genes: NC_010655_1_1592 or NC_010655_1_1781 or NC_010655_1_2148

5. L-arogenate:2-oxoglutarate aminotransferase (rxn05036_c0), EC 2.6.1.79
   2-Oxoglutarate + Pretyrosine ⇌ L-Glutamate + Prephenate  (cytosol)
   Genes: NC_010655_1_1592 or NC_010655_1_1781